AGORA2 Enterobacter aerogenes EA1509E: Glutathione metabolism
Organism: Enterobacter aerogenes EA1509E
13 reactions and 22 genes.

- L-cysteinylglycine + Water => L-cysteine + Glycine in the cytosol. Alanyl Aminopeptidase (Cys-Gly) (EC 3.4.11.1, 3.4.11.2, 3.4.11.23, 3.4.13.-, 3.4.13.18), encoded by EAEROS_RS14785 or EAEROS_RS16810 or EAEROS_RS11160 or EAEROS_RS14100 or EAEROS_RS11685 or EAEROS_RS26115 or EAEROS_RS11685.
- ATP + L-cysteine + L-glutamate => ADP + gamma-L-Glutamyl-L-cysteine + proton + hydrogenphosphate in the cytosol. Gamma-Glutamylcysteine Synthetase (EC 6.3.2.2), encoded by WP_015367800.1 or gshA or EAEROS_RS24740.
- ATP + gamma-L-Glutamyl-L-cysteine + Glycine => ADP + Reduced glutathione + proton + hydrogenphosphate in the cytosol. Glutathione Synthetase (EC 6.3.2.3), encoded by EAEROS_RS23100.
- 15(S)-HPETE(1-) + 2 Reduced glutathione <=> Oxidized glutathione + Water + (15S)-15-Hydroxy-5,8,11-cis-13-trans-eicosatetraenoate in the cytosol. Glutathione: 15-HPETE oxidoreductase, encoded by WP_015367033.1 or EAEROS_RS09070.
- 2 Reduced glutathione + Nicotinamide adenine dinucleotide phosphate <=> Oxidized glutathione + proton + Nicotinamide adenine dinucleotide phosphate - reduced in the cytosol. glutathione disulfide reductase (EC 1.8.1.7), encoded by EAEROS_RS20555.
- 2 Reduced glutathione + Hydrogen peroxide => Oxidized glutathione + 2 Water in the cytosol. Glutathione Peroxidase (EC 1.11.1.9), encoded by (WP_015367033.1 or EAEROS_RS09070) or (WP_015367033.1 or EAEROS_RS09070).
- (gamma-Glutamylcysteine)n-glycine + Reduced glutathione <=> [Glu(-Cys)]n+1-Gly + Glycine in the cytosol. Glutathione:poly(4-glutamyl-cysteinyl)glycine 4-glutamylcysteinyltransferase, encoded by WP_015369333.1.
- gamma-L-Glutamyl-L-cysteine => 5-oxoprolinate + L-cysteine in the cytosol. (5-L-Glutamyl)-L-Amino-Acid 5-Glutamyltransferase (Cyclizing) (EC 2.3.2.4), encoded by WP_015367101.1 or I6L72_RS01705.
- 5-oxoprolinate + ATP + 2 Water => ADP + L-glutamate + proton + hydrogenphosphate in the cytosol. 5-Oxoproline Amidohydrolase (ATP-Hydrolysing) (Ir) (EC 3.5.2.9), encoded by EAEROS_RS23145 or speB.
- L-3-Cyanoalanine + L-glutamate + proton <=> gamma-Glutamyl-beta-cyanoalanine + Water in the cytosol. (5-Glutamyl)-peptide:amino-acid 5-glutamyltransferase (EC 2.3.2.2), encoded by WP_015366606.1 or EAEROS_RS20910 or EAEROS_RS07015.
- L-3-Cyanoalanine + L-glutamate + 2 proton => gamma-Glutamyl-3-aminopropiononitrile + Carbon dioxide + Water in the cytosol. (5-Glutamyl)-peptide:amino-acid 5-glutamyltransferase (EC 2.3.2.2), encoded by EAEROS_RS07015 or EAEROS_RS20910 or WP_015366606.1.
- L-cysteinylglycine + L-glutamate => Reduced glutathione + Water in the cytosol. Gamma-glutamyltransferase (EC 2.3.2.2), encoded by EAEROS_RS20910 or EAEROS_RS07015 or WP_015366606.1.
- N1,N8-Bis(glutathionyl)spermidine + Hydroperoxide <=> Water + ROH + Trypanothione disulfide in the cytosol. trypanothione:hydroperoxide oxidoreductase, encoded by bcp.

Genes: WP_015366606.1, EAEROS_RS20910, EAEROS_RS07015, EAEROS_RS14785, EAEROS_RS16810, EAEROS_RS11160, EAEROS_RS14100, EAEROS_RS11685, EAEROS_RS26115, WP_015367800.1, gshA, EAEROS_RS24740, WP_015367033.1, EAEROS_RS09070, EAEROS_RS20555, EAEROS_RS23100, EAEROS_RS23145, speB, WP_015369333.1, bcp, WP_015367101.1, I6L72_RS01705